AGORA2 Helicobacter pylori N6: Phenylpropanoid biosynthesis
Organism: Helicobacter pylori N6
4 reactions and 2 genes.
Reactions are grouped by the subsystem they have in other AGORA2 strains.

- Coniferaldehyde + H2O + NADP+ <-> Ferulate + 2 H+ + NADPH in the cytoplasm. Coniferyl aldehyde:NADP oxidoreductase, encoded by WP_000418293.1 or HPN6_RS07160.
- Coniferaldehyde + H2O + NAD+ <-> Ferulate + 2 H+ + NADH in the cytoplasm. Coniferyl aldehyde:NAD oxidoreductase, encoded by HPN6_RS07160 or WP_000418293.1.
- H2O + NADP+ + Sinapaldehyde <-> 2 H+ + NADPH + Sinapate in the cytoplasm. sinapoyl aldehyde:NADP oxidoreductase, encoded by WP_000418293.1 or HPN6_RS07160.
- H2O + NAD+ + Sinapaldehyde <-> 2 H+ + NADH + Sinapate in the cytoplasm. sinapoyl aldehyde:NAD oxidoreductase, encoded by HPN6_RS07160 or WP_000418293.1.